Murein Biosynthesis in Clostridium sartagoforme AAU1
Subsystem of EMBL GEMs Clostridium sartagoforme AAU1, a genome-scale metabolic model of Clostridium sartagoforme AAU1. It holds 8 reactions and 4 genes.
The model file names no subsystems; reactions are grouped by the subsystem or pathway that their identifiers have in BiGG, VMH, KEGG or MetaCyc, so a group may be only a fragment of its pathway.

1. N-Acetylneuraminate pyruvate-lyase, EC 2.5.1.56
   N-Acetyl-D-mannosamine + H2O + Phosphoenolpyruvate → N-Acetylneuraminate + Phosphate  (cytosol)
   Genes: WP_016208861.1

2. Murein D,D-carboxypeptidase (murein5p3p) (periplasm), EC 3.4.16.4
   H2O + Two linked disacharide pentapeptide and tripeptide murein units (uncrosslinked, middle of chain) → D-Alanine + Two linked disacharide tetrapeptide and tripeptide murein units (uncrosslinked, middle of chain)  (periplasm)
   Genes: WP_016208679.1

3. Murein polymerizing transglycosylase
   2 Undecaprenyl-diphospho-N-acetylmuramoyl-(N-acetylglucosamine)-L-ala-D-glu-meso-2,6-diaminopimeloyl-D-ala-D-ala [cytosol] → 2 H+ [cytosol] + 2 Undecaprenyl diphosphate [cytosol] + Two linked disacharide pentapeptide murein units (uncrosslinked, middle of chain) [periplasm]
   Genes: WP_016206815.1

4. Murein crosslinking transpeptidase 1A:(A2pm->D-ala) (periplasm)
   Two linked disacharide pentapeptide murein units (uncrosslinked, middle of chain) → D-Alanine + Two disacharide linked murein units, pentapeptide crosslinked tetrapeptide (A2pm->D-ala) (middle of chain)  (periplasm)
   Genes: WP_016206887.1

5. Murein D,D-carboxypeptidase (murein5px4p) (periplasm), EC 3.4.16.4
   H2O + Two disacharide linked murein units, pentapeptide crosslinked tetrapeptide (A2pm->D-ala) (middle of chain) → D-Alanine + Two disacharide linked murein units, tetrapeptide corsslinked tetrapeptide (A2pm->D-ala) (middle of chain)  (periplasm)
   Genes: WP_016208679.1

6. Murein crosslinking transpeptidase 1B:(A2pm->A2pm) (periplasm)
   Two linked disacharide pentapeptide murein units (uncrosslinked, middle of chain) → D-Alanyl-D-alanine + Two disacharide linked murein units, pentapeptide corsslinked tripeptide (A2pm->A2pm) (middle of chain)  (periplasm)
   Genes: WP_016206887.1

7. Murein D,D-carboxypeptidase (murein5p5p) (periplasm), EC 3.4.16.4
   H2O + Two linked disacharide pentapeptide murein units (uncrosslinked, middle of chain) → D-Alanine + Two linked disacharide pentapeptide and tetrapeptide murein units (uncrosslinked, middle of chain)  (periplasm)
   Genes: WP_016208679.1

8. Murein D,D-carboxypeptidase (murein5p4p) (periplasm), EC 3.4.16.4
   H2O + Two linked disacharide pentapeptide and tetrapeptide murein units (uncrosslinked, middle of chain) → D-Alanine + Two linked disacharide tetrapeptide murein units (uncrosslinked, middle of chain)  (periplasm)
   Genes: WP_016208679.1

Genes: WP_016208861.1, WP_016206887.1, WP_016208679.1, WP_016206815.1